Taurine and hypotaurine metabolism in Propionibacterium acnes TypeIA2 P.acn33
Subsystem of Path2Models BMID000000141936, a genome-scale metabolic model of Propionibacterium acnes TypeIA2 P.acn33. It holds 4 reactions and 9 genes.
The model assigns no subsystems; reactions are grouped by the KEGG pathway of their KEGG reaction, so a group may be only a fragment of its pathway. Arrows are two-way because the pipeline did not curate directions.

reaction | equation | compartment | EC | gene rule | PMID
L-Alanine:NAD+ oxidoreductase (deaminating) | H2O + L-alanine zwitterion + NAD(+) <-> H(+) + NADH(2-) + NH4(+) + pyruvate | intracellular | 1.4.1.1 | TIA2EST2_11025 or TIA2EST2_11065 or MetaCyc_GJX4_2202_MONOMER or MetaCyc_GJX4_2210_MONOMER | -
L-glutamate:NAD+ oxidoreductase (deaminating) | H2O + NAD(+) + L-glutamate <-> H(+) + NADH(2-) + NH4(+) + 2-oxoglutarate | intracellular | 1.4.1.2, 1.4.1.3, 1.4.1.4 | TIA2EST2_06515 or TIA2EST2_05545 or TIA2EST2_05550 or MetaCyc_GJX4_1981_MONOMER | -
ATP:acetate phosphotransferase | acetyl phosphate(2-) + ADP <-> acetate + ATP | intracellular | 2.7.2.1, 2.7.2.15 | MetaCyc_GJX4_1653_MONOMER | -
acetyl-CoA:phosphate acetyltransferase | CoA + acetyl phosphate(2-) <-> acetyl-CoA(4-) + phosphate | intracellular | 2.3.1.8 | - | -

Genes: TIA2EST2_11025, TIA2EST2_11065, MetaCyc_GJX4_2202_MONOMER, MetaCyc_GJX4_2210_MONOMER, TIA2EST2_06515, TIA2EST2_05545, TIA2EST2_05550, MetaCyc_GJX4_1981_MONOMER, MetaCyc_GJX4_1653_MONOMER